One subsystem of Sco-GEM (hongzhonglu/AlphaGEM), a genome-scale metabolic model of Streptomyces coelicolor A3(2): 4 reactions and 8 genes.
The model file names no subsystems; reactions are grouped by the subsystem or pathway that their identifiers have in BiGG, VMH, KEGG or MetaCyc, so a group may be only a fragment of its pathway.

reaction | equation | compartment | EC | gene rule | PMID
Butyryl-CoA dehydrogenase | Flavin adenine dinucleotide reduced + Acryloyl-CoA => Flavin adenine dinucleotide oxidized + Propanoyl-CoA | cytoplasm | 1.3.8.7 | SCO1690 or acdB [SCO2774] or acdH3 [SCO6787] | -
malonate-semialdehyde dehydrogenase | H2O + Malonate semialdehyde + Nicotinamide adenine dinucleotide <=> 2 H+ + Malonate + Nicotinamide adenine dinucleotide - reduced | cytoplasm | 1.2.1.15 | - | -
3-Aminopropanoate:2-oxoglutarate aminotransferase | 2-Oxoglutarate + beta-Alanine <=> L-Glutamate + Malonate semialdehyde | cytoplasm | 2.6.1.- | gabT [SCO5676] or SCO6412 or SCO7034 or SCO3622 | -
beta-alanine aminotransferase;beta-alanine transaminase | L-Alanine + Malonate semialdehyde <=> Pyruvate + beta-Alanine | cytoplasm | 2.6.1.18 | SCO5655 | -

Genes: gabT, SCO6412, SCO7034, SCO3622, SCO5655, SCO1690, acdB, acdH3

Subsystem: beta-Alanine metabolism